AGORA2 Escherichia coli DEC7E: Glutathione metabolism
Organism: Escherichia coli DEC7E
11 reactions and 26 genes.

reaction | equation | compartment | EC | gene rule | PMID
Alanyl Aminopeptidase (Cys-Gly) | L-cysteinylglycine + H2O → L-cysteine + Glycine | cytosol | 3.4.11.1, 3.4.11.2, 3.4.11.23, 3.4.13.-, 3.4.13.18 | (ECDEC7E_RS21970 or WP_071590454.1 or WP_001018194.1) or ECDEC7E_RS01295 or ECDEC7E_RS10965 or ECDEC7E_RS18645 or ECDEC7E_RS21320 or ECDEC7E_RS19160 or (ECDEC7E_RS10310 or WP_000133574.1) or (ECDEC7E_RS00995 or ECDEC7E_RS19160) | -
Gamma-Glutamylcysteine Synthetase | ATP + L-cysteine + L-glutamate → ADP + gamma-L-Glutamyl-L-cysteine + H+ + phosphate | cytosol | 6.3.2.2 | WP_001130654.1 or ECDEC7E_RS09490 or WP_000611802.1 | -
Glutathione Synthetase | ATP + gamma-L-Glutamyl-L-cysteine + Glycine → ADP + Reduced glutathione + H+ + phosphate | cytosol | 6.3.2.3 | ECDEC7E_RS08165 or WP_000593273.1 | -
Glutathione: 15-HPETE oxidoreductase | 15(S)-HPETE(1-) + 2 Reduced glutathione ⇌ Oxidized glutathione + H2O + (15S)-15-Hydroxy-5,8,11-cis-13-trans-eicosatetraenoate | cytosol | - | ECDEC7E_RS14405 or WP_001154183.1 | -
glutathione disulfide reductase | 2 Reduced glutathione + NADP+ ⇌ Oxidized glutathione + H+ + NADPH | cytosol | 1.8.1.7 | ECDEC7E_RS05420 or WP_000160808.1 | -
Glutathione Peroxidase | 2 Reduced glutathione + Hydrogen peroxide → Oxidized glutathione + 2 H2O | cytosol | 1.11.1.9 | (WP_001154183.1 or ECDEC7E_RS14405) or (WP_001154183.1 or ECDEC7E_RS14405) | -
5-Oxoproline Amidohydrolase (ATP-Hydrolysing) (Ir) | 5-oxoprolinate + ATP + 2 H2O → ADP + L-glutamate + H+ + phosphate | cytosol | 3.5.2.9 | ECDEC7E_RS08210 or WP_000105566.1 | -
(5-Glutamyl)-peptide:amino-acid 5-glutamyltransferase | L-3-Cyanoalanine + L-glutamate + H+ ⇌ gamma-Glutamyl-beta-cyanoalanine + H2O | cytosol | 2.3.2.2 | ECDEC7E_RS05675 or WP_000595084.1 | -
(5-Glutamyl)-peptide:amino-acid 5-glutamyltransferase | L-3-Cyanoalanine + L-glutamate + 2 H+ → gamma-Glutamyl-3-aminopropiononitrile + CO2 + H2O | cytosol | 2.3.2.2 | ECDEC7E_RS05675 or WP_000595084.1 | -
Gamma-glutamyltransferase | L-cysteinylglycine + L-glutamate → Reduced glutathione + H2O | cytosol | 2.3.2.2 | ECDEC7E_RS05675 or WP_000595084.1 | -
trypanothione:hydroperoxide oxidoreductase | N1,N8-Bis(glutathionyl)spermidine + Hydroperoxide ⇌ H2O + ROH + Trypanothione disulfide | cytosol | - | WP_000152292.1 or WP_001068682.1 | -